Vitamin B6 metabolism - Glaesserella parasuis SH03
KEGG pathway hpas00750
Organism: Glaesserella parasuis SH03 (Prokaryotes > Bacteria > other Gammaproteobacteria > Glaesserella)
Projected from a reference pathway through KEGG orthologs, so not all of it need apply to this organism.
Class: Metabolism > Metabolism of cofactors and vitamins

Reactions
- 2-Oxo-3-hydroxy-4-phosphobutanoate <=> O-Phospho-4-hydroxy-L-threonine. O-Phospho-4-hydroxy-L-threonine + 2-Oxoglutarate <=> 2-Oxo-3-hydroxy-4-phosphobutanoate + L-Glutamate (R05085, EC 2.6.1.52). Catalysed by phosphoserine aminotransferase: JL26_04295.
- O-Phospho-4-hydroxy-L-threonine => 4-Hydroxy-L-threonine. O-Phospho-4-hydroxy-L-threonine + H2O <=> 4-Hydroxy-L-threonine + Orthophosphate (R05086, EC 4.2.3.1). Catalysed by threonine synthase: JL26_07525.
- Pyridoxal => Pyridoxal phosphate. ATP + Pyridoxal <=> ADP + Pyridoxal phosphate (R00174, EC 2.7.1.35). Catalysed by pyridoxine kinase: JL26_09860.
- Pyridoxine => Pyridoxine phosphate. ATP + Pyridoxine <=> ADP + Pyridoxine phosphate (R01909, EC 2.7.1.35). Catalysed by pyridoxine kinase: JL26_09860.
- Pyridoxamine => Pyridoxamine phosphate. ATP + Pyridoxamine <=> ADP + Pyridoxamine phosphate (R02493, EC 2.7.1.35). Catalysed by pyridoxine kinase: JL26_09860.
